Cardiolipin Biosynthesis CL(12:0/16:0/i-16:0/i-17:0) (SMP0265183)

Organism: Mus musculus
Category: Metabolite Pathway / Metabolic

Summary:
Cardiolipin (CL) is an important component of the inner mitochondrial membrane where it constitutes about 20% of the total lipid composition. It is essential for the optimal function of numerous enzymes that are involved in mitochondrial energy metabolism (Wikipedia). Cardiolipin biosynthesis occurs mainly in the mitochondria, but there also exists an alternative synthesis route for CDP-diacylglycerol that takes place in the endoplasmic reticulum. This second route may supplement this pathway. All membrane-localized enzymes are coloured dark green in the image. First, dihydroxyacetone phosphate (or glycerone phosphate) from glycolysis is used by the cytosolic enzyme glycerol-3-phosphate dehydrogenase [NAD(+)] to synthesize sn-glycerol 3-phosphate. Second, the mitochondrial outer membrane enzyme glycerol-3-phosphate acyltransferase esterifies an acyl-group to the sn-1 position of sn-glycerol 3-phosphate to form 1-acyl-sn-glycerol 3-phosphate (lysophosphatidic acid or LPA). Third, the enzyme 1-acyl-sn-glycerol-3-phosphate acyltransferase converts LPA into phosphatidic acid (PA or 1,2-diacyl-sn-glycerol 3-phosphate) by esterifying an acyl-group to the sn-2 position of the glycerol backbone. PA is then transferred to the inner mitochondrial membrane to continue cardiolipin synthesis. Fourth, magnesium-dependent phosphatidate cytidylyltransferase catalyzes the conversion of PA into CDP-diacylglycerol. Fifth, CDP-diacylglycerol--glycerol-3-phosphate 3-phosphatidyltransferase synthesizes phosphatidylglycerophosphate (PGP). Sixth, phosphatidylglycerophosphatase and protein-tyrosine phosphatase dephosphorylates PGP to form phosphatidylglycerol (PG). Last, cardiolipin synthase catalyzes the synthesis of cardiolipin by transferring a phosphatidyl group from a second CDP-diacylglycerol to PG. It requires a divalent metal cation cofactor.

References:
PMID 3027100, PMID 3755721, PMID 3015943, PMID 1721057, PMID 16682971, PMID 16141072